NAD salvage pathway V (PNC V cycle) in an organism or community that the file does not name
Subsystem of L_lactis_3A (DriesClose/Validation-PaRMMoSaHN), a genome-scale metabolic model of an organism or community that the file does not name. It holds 6 reactions and 4 genes.

reaction | equation | compartment | EC | gene rule | PMID
ATP:nicotinamide-nucleotide adenylyltransferase | ATP + Nicotinamide ribonucleotide <-> PPi + NAD | cytosol | 2.7.7.18 | EABAIN_05880 | -
Nicotinamide amidohydrolase | H2O + Nicotinamide -> NH3 + Niacin | cytosol | 3.5.1.19 | EABAIN_00990 | -
Nicotinate D-ribonucleotide:diphosphate phosphoribosyltransferase | PRPP + Niacin -> PPi + Nicotinate ribonucleotide | cytosol | 6.3.4.21, 2.4.2.11 | EABAIN_05890 | -
ATP:nicotinamide-nucleotide adenylyltransferase | ATP + Nicotinate ribonucleotide <-> PPi + Deamido-NAD | cytosol | 2.7.7.18 | EABAIN_05880 | -
deamido-NAD+:ammonia ligase (AMP-forming) | ATP + NH3 + Deamido-NAD -> PPi + 2 H+ + NAD + AMP | cytosol | 6.3.1.5 | EABAIN_05900 | -
nicotinic acid mononucleotide pyrophosphorylase | H2O + ATP + PRPP + Niacin -> PPi + Phosphate + H+ + ADP + Nicotinate ribonucleotide | cytosol | 6.3.4.21, 2.4.2.11 | EABAIN_05890 | -